AGORA2 Escherichia coli KTE208: Sphingolipid metabolism
Organism: Escherichia coli KTE208
13 reactions and 8 genes.

- N-Acetyl-D-galactosaminyl-1,4-beta-N-acetylneuraminyl-2,3-alpha-D- galactosyl-1,4-beta-D-glucosylceramide + Water ⇌ N-acetylneuraminate + GA2 in the cytosol. N-Acetyl-D-galactosaminyl-(N-acetylneuraminyl)-D-galactosyl-D-glucosylceramide Hydrolase, encoded by WP_000871518.1.
- beta-D-Galactosyl-1,4-beta-D-glucosylceramide + N-acetylneuraminate ⇌ alpha-N-acetylneuraminosyl-(2->3)-beta-D-galactosyl-(1->4)-beta-D-glucosylceramide(1-) + Water in the cytosol. (N-Acetylneuraminyl)-D-galactosyl-D-glucosylceramide hydrolase, encoded by WP_000871518.1.
- beta-D-Galactosyl-1,4-beta-D-glucosylceramide + Water ⇌ D-Galactose + D-glucosyl-N-acylsphingosine in the cytosol. beta-D-Galactosyl-1,4-beta-D-glucosylceramide galactohydrolase, encoded by WP_000177868.1 or A15Q_RS21585.
- beta-D-Galactosyl-1,4-beta-D-glucosylceramide + Water ⇌ beta D-Galactose + D-glucosyl-N-acylsphingosine in the cytosol. beta-D-Galactosyl-1,4-beta-D-glucosylceramide galactohydrolase, encoded by A15Q_RS21585 or WP_000177868.1.
- ceramide 1-phosphate(2-) + Water → N-acylsphingosine + hydrogenphosphate in the cytosol. Phosphatidate Phosphatase (EC 3.1.3.4), encoded by WP_001309561.1.
- N-acylsphingosine + Phosphatidylcholine → diglyceride + sphingomyelin betaine in the cytosol. Sphingomyelin Synthase (Homo Sapiens), encoded by WP_000461642.1.
- Water + sphingomyelin betaine → choline phosphate(1-) + N-acylsphingosine + proton in the cytosol. Sphingomyelin Phosphodiesterase (EC 3.1.4.12), encoded by A15Q_RS00950.
- Phosphodimethylethanolamine + S-Adenosyl-L-methionine ⇌ S-Adenosyl-L-homocysteine + choline phosphate(1-) in the cytosol. S-Adenosyl-L-Methionine:Phosphodimethylethanolamine N-Methyltransferase (EC 2.1.1.103), encoded by WP_000139073.1.
- N-methylethanolaminium phosphate(1-) + S-Adenosyl-L-methionine ⇌ Phosphodimethylethanolamine + S-Adenosyl-L-homocysteine + 2 proton in the cytosol. S-Adenosyl-L-Methionine:Methylethanolamine Phosphate N-Methyltransferase (EC 2.1.1.103), encoded by WP_000139073.1.
- Water + sphingosine 1-phosphate(1-) → hydrogenphosphate + sphingosine(1+) in the cytosol. Phosphatidate Phosphatase (EC 3.1.3.4), encoded by WP_001309561.1.
- N-acetylneuraminosyl-D-galactosyl-N-acetyl-D-galactosaminyl-(N-acetylneuraminosyl)-D-galactosyl-D-glucosylceramide dianion + Water → N-acetylneuraminate + ganglioside GM1 in the cytosol. Sialidase, Cytosol (Neu2), encoded by WP_000871518.1.
- proton + Palmitoyl-CoA (n-C16:0CoA) + L-serine → (2S)-1-hydroxy-3-oxooctadecan-2-aminium + Carbon dioxide + Coenzyme A in the cytosol. Serine C-Palmitoyltransferase (EC 2.3.1.50), encoded by WP_000184828.1.
- Water + (2S,3R)-2-azaniumyl-3-hydroxyoctadecyl phosphate → hydrogenphosphate + sphinganine(1+) in the cytosol. 3-Sn-Phosphatidate Phosphohydrolase Sphingolipid Metabolism (EC 3.1.3.4), encoded by WP_001309561.1.